One subsystem of EX_rib__D_e8.33-EX_cytd_e15.0Context_Model (extrevaro/e-merlin), a genome-scale metabolic model of Escherichia coli str. K-12 substr. MG1655: 146 reactions and 147 genes.
The model file names no subsystems; reactions are grouped by the subsystem or pathway that their identifiers have in BiGG, VMH, KEGG or MetaCyc, so a group may be only a fragment of its pathway.

reaction | equation | compartment | EC | gene rule | PMID
Arabinose-5-phosphate isomerase | D-Ribulose 5-phosphate <=> D-Arabinose 5-phosphate | cytosol | 5.3.1.13 | gutQ [b2708] or kdsD [b3197] | -
Alpha-amylase | 1,4-alpha-D-glucan => Maltohexaose | cytosol | - | amyA [b1927] | -
Amylomaltase (maltohexaose) | Maltose C12H22O11 + Maltohexaose => D-Glucose + Maltoheptaose | cytosol | 2.4.1.25 | malQ [b3416] | -
Xylose isomerase | D-Glucose <=> D-Fructose | cytosol | 5.3.1.5 | xylA [b3565] | -
Hexokinase (D-fructose:ATP) | ATP C10H12N5O13P3 + D-Fructose => ADP C10H12N5O10P2 + D-Fructose 6-phosphate + H+ | cytosol | 2.7.1.1, 2.7.1.4 | mak [b0394] | -
Allulose 6-phosphate epimerase | Allulose 6-phosphate <=> D-Fructose 6-phosphate | cytosol | 5.1.3, 5.1.3.- | alsE [b4085] | -
Mannitol-1-phosphate 5-dehydrogenase | D-Mannitol 1-phosphate + Nicotinamide adenine dinucleotide <=> D-Fructose 6-phosphate + H+ + Nicotinamide adenine dinucleotide - reduced | cytosol | 1.1.1.17 | mtlD [b3600] | -
Sorbitol-6-phosphate dehydrogenase | Nicotinamide adenine dinucleotide + D-Sorbitol 6-phosphate <=> D-Fructose 6-phosphate + H+ + Nicotinamide adenine dinucleotide - reduced | cytosol | 1.1.1.140 | srlD [b2705] | -
Maltodextrin phosphorylase (maltoheptaose) | Maltoheptaose + Phosphate <=> D-Glucose 1-phosphate + Maltohexaose | cytosol | 2.4.1.1 | malP [b3417] | -
Maltodextrin phosphorylase (maltopentaose) | Maltopentaose + Phosphate <=> D-Glucose 1-phosphate + Maltotetraose | cytosol | 2.4.1.1 | malP [b3417] | -
Maltodextrin phosphorylase (maltohexaose) | Maltohexaose + Phosphate <=> D-Glucose 1-phosphate + Maltopentaose | cytosol | 2.4.1.1 | malP [b3417] | -
Phosphoglucomutase | D-Glucose 1-phosphate <=> D-Glucose 6-phosphate | cytosol | 5.4.2.2, 5.4.2.5, 5.4.2.8 | pgm [b0688] or yqaB [b2690] | -
Fructoselysine phosphate deglycase | Fructoselysine Phosphate + H2O <=> D-Glucose 6-phosphate + L-Lysine | cytosol | - | frlB [b3371] | -
Alpha,alpha-trehalose-phosphate synthase (UDP-forming) | D-Glucose 6-phosphate + UDPglucose => H+ + Alpha,alpha'-Trehalose 6-phosphate + UDP C9H11N2O12P2 | cytosol | 2.4.1.15 | otsA [b1896] | -
Trehalose-6-phosphate hydrolase | H2O + Alpha,alpha'-Trehalose 6-phosphate => D-Glucose 6-phosphate + D-Glucose | cytosol | 3.2.1.122, 3.2.1.93 | treC [b4239] | -
Trehalose-phosphatase | H2O + Alpha,alpha'-Trehalose 6-phosphate => Phosphate + Trehalose | cytosol | 3.1.3.12 | otsB [b1897] | -
Alpha,alpha-trehalase | H2O + Trehalose => 2 D-Glucose | cytosol | 3.2.1.28 | treF [b3519] | -
UDPglucose--hexose-1-phosphate uridylyltransferase | Alpha-D-Galactose 1-phosphate + UDPglucose <=> D-Glucose 1-phosphate + UDPgalactose | cytosol | 2.7.7.12 | galT [b0758] | -
UDPglucose 4-epimerase | UDPglucose <=> UDPgalactose | cytosol | 5.1.3.2 | galE [b0759] | -
Amylomaltase (maltopentaose) | Maltose C12H22O11 + Maltopentaose => D-Glucose + Maltohexaose | cytosol | 2.4.1.25 | malQ [b3416] | -
Amylomaltase (maltotetraose) | Maltose C12H22O11 + Maltotetraose => D-Glucose + Maltopentaose | cytosol | 2.4.1.25 | malQ [b3416] | -
Alpha-amylase (periplasm) | 1,4-alpha-D-glucan => Maltohexaose | periplasm | - | malS [b3571] | -
3-hydroxycinnamate hydroxylase | 3-hydroxycinnamic acid + H+ + Nicotinamide adenine dinucleotide - reduced + O2 => 2,3-dihydroxicinnamic acid + H2O + Nicotinamide adenine dinucleotide | cytosol | 1.14.13.127 | mhpA [b0347] | -
2,3-dihydroxycinnamate 1,2-dioxygenase | 2,3-dihydroxicinnamic acid + O2 => H+ + 2-hydroxy-6-ketononatrienedioate | cytosol | 1.13.11.16 | mhpB [b0348] | -
2-hydroxy-6-ketononotrienedioate hydrolase | H2O + 2-hydroxy-6-ketononatrienedioate => Fumarate + H+ + 2-Oxopent-4-enoate | cytosol | 3.7.1.14 | mhpC [b0349] | -
2-oxopent-4-enoate hydratase | H2O + 2-Oxopent-4-enoate => 4-Hydroxy-2-oxopentanoate | cytosol | 4.2.1.80 | mhpD [b0350] | -
4-hydroxy-2-oxopentanoate aldolase | 4-Hydroxy-2-oxopentanoate => Acetaldehyde + Pyruvate | cytosol | 4.1.2, 4.1.2.n4, 4.1.3.39 | mhpE [b0352] | -
Aldehyde dehydrogenase (acetaldehyde, NAD) | Acetaldehyde + H2O + Nicotinamide adenine dinucleotide => Acetate + 2 H+ + Nicotinamide adenine dinucleotide - reduced | cytosol | 1.2.1.3, 1.2.1.5 | puuC [b1300] | -
Aldehyde dehydrogenase (acetaldehyde, NADP) | Acetaldehyde + H2O + Nicotinamide adenine dinucleotide phosphate => Acetate + 2 H+ + Nicotinamide adenine dinucleotide phosphate - reduced | cytosol | 1.2.1.-, 1.2.1.4, 1.2.1.5 | aldB [b3588] | -
2-dehydro-3-deoxy-6-phosphogalactonate aldolase | 2-Dehydro-3-deoxy-D-galactonate 6-phosphate <=> Glyceraldehyde 3-phosphate + Pyruvate | cytosol | 4.1.2.21, 4.1.2.55 | dgoA [b4477] | -
Tagatose-bisphosphate aldolase | D-Tagatose 1,6-biphosphate <=> Dihydroxyacetone phosphate + Glyceraldehyde 3-phosphate | cytosol | 4.1.2.40 | (gatZ [b2095] and gatY [b2096]) or (kbaZ [b3132] and kbaY [b3137]) | -
L-fuculose 1-phosphate aldolase | L-Fuculose 1-phosphate <=> Dihydroxyacetone phosphate + L-Lactaldehyde | cytosol | 4.1.2.17 | ygbL [b2738] or fucA [b2800] | -
Glycerol-3-phosphate dehydrogenase (NADP) | Glycerol 3-phosphate + Nicotinamide adenine dinucleotide phosphate <=> Dihydroxyacetone phosphate + H+ + Nicotinamide adenine dinucleotide phosphate - reduced | cytosol | 1.1.1.94 | gpsA [b3608] | -
Rhamnulose-1-phosphate aldolase | L-Rhamnulose 1-phosphate <=> Dihydroxyacetone phosphate + L-Lactaldehyde | cytosol | 4.1.2.19 | rhaD [b3902] | -
Lactaldehyde dehydrogenase | H2O + L-Lactaldehyde + Nicotinamide adenine dinucleotide => 2 H+ + L-Lactate + Nicotinamide adenine dinucleotide - reduced | cytosol | 1.2.1.22 | aldA [b1415] | -
Lacaldehyde reductase (S-propane-1,2-diol forming) | H+ + L-Lactaldehyde + Nicotinamide adenine dinucleotide - reduced <=> (S)-Propane-1,2-diol + Nicotinamide adenine dinucleotide | cytosol | 1.1.1.77 | fucO [b2799] | -
Methylisocitrate lyase | Methylisocitrate <=> Pyruvate + Succinate | cytosol | 4.1.3.30 | prpB [b0331] | -
3-(3-hydroxy-phenyl)propionate hydroxylase | 3-(3-hydroxy-phenyl)propionate + H+ + Nicotinamide adenine dinucleotide - reduced + O2 => 3-(2,3-Dihydroxyphenyl)propanoate + H2O + Nicotinamide adenine dinucleotide | cytosol | 1.14.13.127 | mhpA [b0347] | -
2,3-dihydroxypheylpropionate 1,2-dioxygenase | 3-(2,3-Dihydroxyphenyl)propanoate + O2 => H+ + 2-Hydroxy-6-oxonona-2,4-diene-1,9-dioate | cytosol | 1.13.11.16 | mhpB [b0348] | -
2-hydroxy-6-ketonona-2,4-dienedioic acid hydrolase | H2O + 2-Hydroxy-6-oxonona-2,4-diene-1,9-dioate => H+ + 2-Oxopent-4-enoate + Succinate | cytosol | 3.7.1.14 | mhpC [b0349] | -
N-acetylmuramate 6-phosphate hydrolase | N-acetylmuramate 6-phosphate + H2O => N-Acetyl-D-glucosamine 6-phosphate + D-Lactate | cytosol | 4.2.1.126 | murQ [b2428] | -
N-acetylglucosamine-6-phosphate deacetylase | N-Acetyl-D-glucosamine 6-phosphate + H2O => Acetate + D-Glucosamine 6-phosphate | cytosol | 3.5.1.25 | nagA [b0677] | -
Glucosamine-6-phosphate deaminase | D-Glucosamine 6-phosphate + H2O => D-Fructose 6-phosphate + Ammonium | cytosol | 3.5.99.6 | nagB [b0678] | -
N-acetylmannosamine 6-phosphate epimerase | N-Acetyl-D-mannosamine 6-phosphate <=> N-Acetyl-D-glucosamine 6-phosphate | cytosol | 5.1.3.9 | nanE [b3223] | -
N-Acetylneuraminate lyase | N-Acetylneuraminate => N-Acetyl-D-mannosamine + Pyruvate | cytosol | 4.1.3.3 | nanA [b3225] | -
N-acetyl-D-mannosamine kinase | N-Acetyl-D-mannosamine + ATP C10H12N5O13P3 => N-Acetyl-D-mannosamine 6-phosphate + ADP C10H12N5O10P2 + H+ | cytosol | 2.7.1.60 | nanK [b3222] | -
5-dehydro-D-gluconate reductase | 5-Dehydro-D-gluconate + H+ + Nicotinamide adenine dinucleotide phosphate - reduced <=> D-Gluconate + Nicotinamide adenine dinucleotide phosphate | cytosol | 1.1.1, 1.1.1.69 | idnO [b4266] | -
Gluconokinase | ATP C10H12N5O13P3 + D-Gluconate => 6-Phospho-D-gluconate + ADP C10H12N5O10P2 + H+ | cytosol | 2.7.1.12 | gntK [b3437] or idnK [b4268] | -
Adenosine hydrolase | Adenosine + H2O => Adenine + D-Ribose | cytosol | 3.2.2.1, 3.2.2.7, 3.2.2.8 | rihC [b0030] | -
Ribokinase | ATP C10H12N5O13P3 + D-Ribose => ADP C10H12N5O10P2 + H+ + Alpha-D-Ribose 5-phosphate | cytosol | 2.7.1.15 | rbsK [b3752] | -
Phosphopentomutase | Alpha-D-Ribose 1-phosphate <=> Alpha-D-Ribose 5-phosphate | cytosol | 5.4.2, 5.4.2.2, 5.4.2.7 | yhfW [b3380] or deoB [b4383] | -
Aldehyde dehydrogenase (phenylacetaldehyde, NAD) | H2O + Nicotinamide adenine dinucleotide + Phenylacetaldehyde <=> 2 H+ + Nicotinamide adenine dinucleotide - reduced + Phenylacetic acid | cytosol | 1.2.1.39, 1.2.1.5 | feaB [b1385] | -
Phenylacetate-CoA ligase | ATP C10H12N5O13P3 + Coenzyme A + Phenylacetic acid => AMP C10H12N5O7P + Phenylacetyl-CoA + Diphosphate | cytosol | 6.2.1.30 | paaK [b1398] | -
Ring 1,2-phenylacetyl-CoA epoxidase (NADPH) | H+ + Nicotinamide adenine dinucleotide phosphate - reduced + O2 + Phenylacetyl-CoA => H2O + Nicotinamide adenine dinucleotide phosphate + Ring 1,2-epoxyphenylacetyl-CoA | cytosol | - | paaA [b1388] and paaB [b1389] and paaC [b1390] and paaD [b1391] and paaE [b1392] | -
Ring 1,2-epoxyphenylacetyl-CoA isomerase (oxepin-CoA forming) | Ring 1,2-epoxyphenylacetyl-CoA <=> 2-oxepin-2(3H)-ylideneacetyl-CoA | cytosol | - | paaG [b1394] | -
Oxepin-CoA hydrolase/ 3-oxo-5,6-dehydrosuberyl-CoA semialdehyde dehydrogenase (NADP+) | 2-oxepin-2(3H)-ylideneacetyl-CoA + 2 H2O + Nicotinamide adenine dinucleotide phosphate => 3-oxo-5,6-dehydrosuberyl-CoA + 2 H+ + Nicotinamide adenine dinucleotide phosphate - reduced | cytosol | - | paaZ [b1387] | -
3-oxo-5,6-dehydrosuberyl-CoA thiolase | 3-oxo-5,6-dehydrosuberyl-CoA + Coenzyme A => 2,3-dehydroadipyl-CoA + Acetyl-CoA | cytosol | 2.3.1.223 | paaG [b1394] and paaJ [b1397] | -
2,3-dehydroadipyl-CoA hydratase | 2,3-dehydroadipyl-CoA + H2O <=> (3S)-3-Hydroxyadipyl-CoA | cytosol | 4.2.1.17 | paaF [b1393] | -
3-hydroxyadipyl-CoA dehydrogenase (NAD+) | (3S)-3-Hydroxyadipyl-CoA + Nicotinamide adenine dinucleotide <=> H+ + Nicotinamide adenine dinucleotide - reduced + 3-Oxoadipyl-CoA | cytosol | 1.1.1.157, 1.1.1.35 | paaH [b1395] | -
Acetyl-CoA:acetoacetyl-CoA transferase | Acetoacetate + Acetyl-CoA => Acetoacetyl-CoA + Acetate | cytosol | 2.8.3.8, 2.8.3.9 | atoD [b2221] and atoA [b2222] | -
Acetyl-CoA:butyrate-CoA transferase | Acetyl-CoA + Butyrate (n-C4:0) => Acetate + Butanoyl-CoA | cytosol | 2.8.3.8 | atoD [b2221] and atoA [b2222] | -
Acetyl-CoA:hexanoate-CoA transferase | Acetyl-CoA + Hexanoate (n-C6:0) => Acetate + Hexanoyl-CoA (n-C6:0CoA) | cytosol | 2.8.3.8 | atoD [b2221] and atoA [b2222] | -
Aldehyde dehydrogenase (propanal, NADP) | H2O + Nicotinamide adenine dinucleotide phosphate + Propanal => 2 H+ + Nicotinamide adenine dinucleotide phosphate - reduced + Propionate (n-C3:0) | cytosol | - | aldB [b3588] | -
Acetate-CoA ligase (ADP-forming) | ATP C10H12N5O13P3 + Coenzyme A + Propionate (n-C3:0) => ADP C10H12N5O10P2 + Phosphate + Propanoyl-CoA | cytosol | 6.2.1.13 | acs [b4069] | -
2-methylcitrate synthase | H2O + Oxaloacetate + Propanoyl-CoA => 2-Methylcitrate + Coenzyme A + H+ | cytosol | 2.3.3.5 | prpC [b0333] | -
2-methylcitrate dehydratase | 2-Methylcitrate => Cis-2-Methylaconitate + H2O | cytosol | 4.2.1.79 | prpD [b0334] | -
2-methylisocitrate dehydratase | Cis-2-Methylaconitate + H2O <=> Methylisocitrate | cytosol | 4.2.1.99 | acnB [b0118] | -
Propionate kinase | ADP C10H12N5O10P2 + Propanoyl phosphate <=> ATP C10H12N5O13P3 + Propionate (n-C3:0) | cytosol | 2.7.2.15 | tdcD [b3115] | -
Allose kinase | D-Allose + ATP C10H12N5O13P3 => ADP C10H12N5O10P2 + D-Allose 6-phosphate + H+ | cytosol | 2.7.1.55 | alsK [b4084] | -
Allose 6-phosphate isomerase | D-Allose 6-phosphate <=> Allulose 6-phosphate | cytosol | 5.3.1.6 | rpiB [b4090] | -
Altronate hydrolase | D-Altronate => 2-Dehydro-3-deoxy-D-gluconate + H2O | cytosol | 4.2.1.7 | uxaA [b3091] | -
2-dehydro-3-deoxygluconokinase | 2-Dehydro-3-deoxy-D-gluconate + ATP C10H12N5O13P3 => 2-Dehydro-3-deoxy-D-gluconate 6-phosphate + ADP C10H12N5O10P2 + H+ | cytosol | 2.7.1.178, 2.7.1.45 | kdgK [b3526] | -
Amylomaltase (maltotriose) | Maltose C12H22O11 + Maltotriose C18H32O16 => D-Glucose + Maltotetraose | cytosol | 2.4.1.25 | malQ [b3416] | -
L-arabinose isomerase | L-Arabinose <=> L-Ribulose | cytosol | 5.3.1.4, 5.3.1.5 | araA [b0062] | -
L-ribulokinase (L-ribulose) | ATP C10H12N5O13P3 + L-Ribulose => ADP C10H12N5O10P2 + H+ + L-Ribulose 5-phosphate | cytosol | 2.7.1.16 | araB [b0063] | -
L-ribulose-phosphate 4-epimerase | L-Ribulose 5-phosphate <=> D-Xylulose 5-phosphate | cytosol | 5.1.3.4 | araD [b0061] or sgbE [b3583] or ulaF [b4198] | -
Cytidine hydrolase | Cytidine + H2O => Cytosine + D-Ribose | cytosol | 3.2.2.3, 3.2.2.8 | rihC [b0030] or rihA [b0651] or rihB [b2162] | -
2,3-diaminopropionate amonnia lyase | 2,3-diaminopropionate + H2O => 2 Ammonium + Pyruvate | cytosol | 4.3.1.15 | ygeX [b2871] | -
2,3 dioxo-L-gulonate reductase | 2,3-Dioxo-L-gulonate + H+ + Nicotinamide adenine dinucleotide - reduced => 3-Dehydro-L-gulonate + Nicotinamide adenine dinucleotide | cytosol | 1.1.1.130 | yiaK [b3575] | -
3-keto-L-gulonate kinase | 3-Dehydro-L-gulonate + ATP C10H12N5O13P3 => 3-keto-L-gulonate-6-phosphate + ADP C10H12N5O10P2 + H+ | cytosol | 2.7.1.53 | lyxK [b3580] | -
3-keto-L-gulonate 6-phosphate decarboxylase | 3-keto-L-gulonate-6-phosphate + H+ => CO2 + L-Xylulose 5-phosphate | cytosol | 4.1.1.85 | sgbH [b3581] or ulaD [b4196] | -
L-xylulose 5-phosphate 3-epimerase | L-Xylulose 5-phosphate => L-Ribulose 5-phosphate | cytosol | 5.-.-.-, 5.1.3.22 | ulaE [b4197] | -
2,5-diketo-D-gluconate reductase | 2,5-diketo-D-gluconate + H+ + Nicotinamide adenine dinucleotide phosphate - reduced => 2-Dehydro-L-gulonate + Nicotinamide adenine dinucleotide phosphate | cytosol | - | dkgB [b0207] or dkgA [b3012] | -
L-ascorbate 6-phosphate lactonase | L-ascorbate-6-phosphate + H2O => 3-keto-L-gulonate-6-phosphate + H+ | cytosol | 3.1.1, 3.1.1.- | ulaG [b4192] | -
Fructose-1-phosphate kinase | ATP C10H12N5O13P3 + D-Fructose 1-phosphate => ADP C10H12N5O10P2 + D-Fructose 1,6-bisphosphate + H+ | cytosol | 2.7.1.56 | fruK [b2168] | -
Fructoselysine 3-epimerase | Psicoselysine <=> Fructoselysine | cytosol | - | frlC [b4474] | -
Fructoselysine Kinase | ATP C10H12N5O13P3 + Fructoselysine => ADP C10H12N5O10P2 + Fructoselysine Phosphate + H+ | cytosol | - | frlD [b3374] | -
Glycerol 2-phosphate phosphatase (periplasmic) | Glycerol 2-phosphate + H2O => Glycerol + Phosphate | periplasm | 3.1.3.19 | aphA [b4055] | -
L-fucose isomerase | L-Fucose <=> L-fuculose | cytosol | 5.3.1.3 | fucI [b2802] | -
L-fuculokinase | ATP C10H12N5O13P3 + L-fuculose => ADP C10H12N5O10P2 + L-Fuculose 1-phosphate + H+ | cytosol | 2.7.1.51 | fucK [b2803] | -
Galactarate dehydratase | D-Galactarate => 5-Dehydro-4-deoxy-D-glucarate + H2O | cytosol | 4.2.1.42 | garD [b3128] | -
5-dehydro-4-deoxyglucarate aldolase | 5-Dehydro-4-deoxy-D-glucarate => 2-Hydroxy-3-oxopropanoate + Pyruvate | cytosol | 4.1.2.20 | garL [b3126] | -
Hydroxypyruvate isomerase | Hydroxypyruvate <=> 2-Hydroxy-3-oxopropanoate | cytosol | 5.3.1.22 | hyi [b0508] | -
Tartronate semialdehyde reductase | 2-Hydroxy-3-oxopropanoate + H+ + Nicotinamide adenine dinucleotide - reduced <=> (R)-Glycerate + Nicotinamide adenine dinucleotide | cytosol | 1.1.1, 1.1.1.60 | glxR [b0509] or garR [b3125] | -
L-galactonate oxidoreductase | L-Galactonate + Nicotinamide adenine dinucleotide => H+ + Nicotinamide adenine dinucleotide - reduced + D-Tagaturonate | cytosol | 1.1.1. | lgoD [b4358] | -
Glucuronate isomerase (D-galacturonate) | D-Galacturonate <=> D-Tagaturonate | cytosol | 5.3.1.12 | uxaC [b3092] | -
Tagaturonate reductase | D-Altronate + Nicotinamide adenine dinucleotide <=> H+ + Nicotinamide adenine dinucleotide - reduced + D-Tagaturonate | cytosol | 1.1.1.58 | uxaB [b1521] | -
Galactonate dehydratase | D-Galactonate => 2-Dehydro-3-deoxy-D-galactonate + H2O | cytosol | 4.2.1.140, 4.2.1.6 | dgoD [b4478] | -
2-dehydro-3-deoxygalactonokinase | 2-Dehydro-3-deoxy-D-galactonate + ATP C10H12N5O13P3 => 2-Dehydro-3-deoxy-D-galactonate 6-phosphate + ADP C10H12N5O10P2 + H+ | cytosol | 2.7.1.178, 2.7.1.58 | dgoK [b3693] | -
Glucarate dehydratase | D-Glucarate => 5-Dehydro-4-deoxy-D-glucarate + H2O | cytosol | 4.2.1.40 | gudD [b2787] or gudX [b2788] | -
A-galactosidase (melibiose) | H2O + Melibiose C12H22O11 => D-Galactose + D-Glucose | cytosol | 3.2.1.22 | melA [b4119] | -
Galactokinase | ATP C10H12N5O13P3 + D-Galactose <=> ADP C10H12N5O10P2 + Alpha-D-Galactose 1-phosphate + H+ | cytosol | 2.7.1.6 | galK [b0757] or wcaK [b2045] | -
Galactitol-1-phosphate dehydrogenase | Galactitol 1-phosphate + Nicotinamide adenine dinucleotide <=> H+ + Nicotinamide adenine dinucleotide - reduced + D-Tagatose 6-phosphate | cytosol | 1.1.1.251, 1.1.1. | gatD [b2091] | -
Phosphofructokinase | ATP C10H12N5O13P3 + D-Tagatose 6-phosphate => ADP C10H12N5O10P2 + H+ + D-Tagatose 1,6-biphosphate | cytosol | 2.7.1.11, 2.7.1.144, 2.7.1.56 | pfkA [b3916] | -
Glycerol dehydrogenase | Glycerol + Nicotinamide adenine dinucleotide => Dihydroxyacetone + H+ + Nicotinamide adenine dinucleotide - reduced | cytosol | 1.1.1.6 | gldA [b3945] | -
Dihydroxyacetone phosphotransferase | Dihydroxyacetone + Phosphoenolpyruvate => Dihydroxyacetone phosphate + Pyruvate | cytosol | 2.7.1.121 | dhaM [b1198] and dhaL [b1199] and dhaK [b1200] and ptsH [b2415] and ptsI [b2416] | -
Glucuronate isomerase (D-glucuronate) | D-Glucuronate <=> D-Fructuronate | cytosol | 5.3.1.12 | uxaC [b3092] | -
Mannonate oxidoreductase | D-Mannonate + Nicotinamide adenine dinucleotide <=> D-Fructuronate + H+ + Nicotinamide adenine dinucleotide - reduced | cytosol | 1.1.1.57 | uxuB [b4323] | -
Glycolate oxidase | Glycolate C2H3O3 + Ubiquinone-8 => Glyoxylate + Ubiquinol-8 | cytosol | - | glcD [b2979] and glcF [b4467] and glcE [b4468] | -
Glycolate oxidase | Glycolate C2H3O3 + Menaquinone 8 => Glyoxylate + Menaquinol 8 | cytosol | - | glcD [b2979] and glcF [b4467] and glcE [b4468] | -
Glycolate oxidase | 2-Demethylmenaquinone 8 + Glycolate C2H3O3 => 2-Demethylmenaquinol 8 + Glyoxylate | cytosol | - | glcD [b2979] and glcF [b4467] and glcE [b4468] | -
Glycerol kinase | ATP C10H12N5O13P3 + Glycerol => ADP C10H12N5O10P2 + Glycerol 3-phosphate + H+ | cytosol | 2.7.1.30 | glpK [b3926] | -
L-idonate 5-dehydrogenase | 5-Dehydro-D-gluconate + H+ + Nicotinamide adenine dinucleotide - reduced <=> L-Idonate + Nicotinamide adenine dinucleotide | cytosol | 1.1.1.264, 1.1.1.366 | idnD [b4267] | -
L-indonate 5-dehydrogenase (NADP) | 5-Dehydro-D-gluconate + H+ + Nicotinamide adenine dinucleotide phosphate - reduced => L-Idonate + Nicotinamide adenine dinucleotide phosphate | cytosol | 1.1.1.264 | idnD [b4267] | -
B-galactosidase | H2O + Lactose C12H22O11 => D-Galactose + D-Glucose | cytosol | 3.2.1.108, 3.2.1.23 | lacZ [b0344] | -
Lyxose isomerase | L-Lyxose => L-Xylulose | cytosol | 5.3.1.- | rhaA [b3903] | -
L-xylulokinase | ATP C10H12N5O13P3 + L-Xylulose => ADP C10H12N5O10P2 + H+ + L-Xylulose 5-phosphate | cytosol | 2.7.1.53 | araB [b0063] or lyxK [b3580] | -
Malate decarboxylating oxidoreductase (decarboxylating) | D-Malate + Nicotinamide adenine dinucleotide => CO2 + Nicotinamide adenine dinucleotide - reduced + Pyruvate | cytosol | 1.1.1.83 | dmlA [b1800] | -
Methylmalonyl-CoA mutase | Succinyl-CoA => (S)-Methylmalonyl-CoA | cytosol | - | scpA [b2917] | -
Methylmalonyl-CoA decarboxylase | H+ + (S)-Methylmalonyl-CoA => CO2 + Propanoyl-CoA | cytosol | 4.1.1.41, 4.1.1.9 | scpB [b2919] | -
D-mannonate hydrolyase | D-Mannonate => 2-Dehydro-3-deoxy-D-gluconate + H2O | cytosol | 4.2.1.8 | uxuA [b4322] | -
Phosphomannomutase | D-Mannose 1-phosphate <=> D-Mannose 6-phosphate | cytosol | 5.4.2.8 | cpsG [b2048] | -
Phytase (periplasm) | 6 H2O + Myo-Inositol hexakisphosphate => Myo-Inositol + 6 Phosphate | periplasm | - | appA [b0980] | -
Phosphopentomutase 2 (deoxyribose) | 2-Deoxy-D-ribose 1-phosphate <=> 2-Deoxy-D-ribose 5-phosphate | cytosol | 5.4.2.7 | deoB [b4383] | -
Deoxyribose-phosphate aldolase | 2-Deoxy-D-ribose 5-phosphate => Acetaldehyde + Glyceraldehyde 3-phosphate | cytosol | 4.1.2.4 | deoC [b4381] | -
Ribose 1-phosphokinase | ATP C10H12N5O13P3 + Alpha-D-Ribose 1-phosphate => ADP C10H12N5O10P2 + H+ + D-Ribose 1,5-bisphosphate | cytosol | - | - | -
Ribose-1,5-bisphosphokinase | ATP C10H12N5O13P3 + D-Ribose 1,5-bisphosphate => ADP C10H12N5O10P2 + 5-Phospho-alpha-D-ribose 1-diphosphate | cytosol | 2.7.4.23 | phnN [b4094] | -
Ribose 5-phosphate phosphatase | H2O + Alpha-D-Ribose 5-phosphate => Phosphate + D-Ribose | periplasm | - | aphA [b4055] | -
L(+)-tartrate dehydratase | L-tartrate => H2O + Oxaloacetate | cytosol | 4.2.1.32 | ttdA [b3061] and ttdB [b3062] | -
Alpha,alpha-trehalase (periplasm) | H2O + Trehalose => 2 D-Glucose | periplasm | 3.2.1.28 | treA [b1197] | -
UDP-N-acetyl-D-galactosamine pyrophosphohydrolase (periplasm) | H2O + UDP-N-acetyl-D-galactosamine => N-Acetyl-D-galactosamine 1-phosphate + 2 H+ + UMP C9H11N2O9P | periplasm | 3.6.1.45 | ushA [b0480] | -
Uridine hydrolase | H2O + Uridine => D-Ribose + Uracil | cytosol | 3.2.2.3 | rihC [b0030] or rihA [b0651] or rihB [b2162] | -
UDP-N-acetyl-D-glucosamine pyrophosphohydrolase (periplasm) | H2O + UDP-N-acetyl-D-glucosamine => N-Acetyl-D-glucosamine 1-phosphate + 2 H+ + UMP C9H11N2O9P | periplasm | 3.6.1.45 | ushA [b0480] | -
UDPgalactose pyrophosphohydrolase | H2O + UDPgalactose => Alpha-D-Galactose 1-phosphate + 2 H+ + UMP C9H11N2O9P | periplasm | 3.6.1.45 | ushA [b0480] | -
D-galactose 1-phosphatase | Alpha-D-Galactose 1-phosphate + H2O => D-Galactose + Phosphate | periplasm | 3.1.3.94 | agp [b1002] | -
Xylose isomerase | D-Xylose <=> D-Xylulose | cytosol | 5.3.1.5 | xylA [b3565] | -
Xylulokinase | ATP C10H12N5O13P3 + D-Xylulose => ADP C10H12N5O10P2 + H+ + D-Xylulose 5-phosphate | cytosol | 2.7.1.17 | araB [b0063] or xylB [b3564] | -
UDPglucose pyrophosphohydrolase | H2O + UDPglucose => D-Glucose 1-phosphate + 2 H+ + UMP C9H11N2O9P | periplasm | 3.6.1.45, 3.6.1.8, 3.6.1.9 | ushA [b0480] | -
L-rhamnose isomerase | L-Rhamnose <=> L-Rhamnulose | cytosol | 5.3.1.14 | rhaA [b3903] | -
Rhamnulokinase | ATP C10H12N5O13P3 + L-Rhamnulose => ADP C10H12N5O10P2 + H+ + L-Rhamnulose 1-phosphate | cytosol | 2.7.1.5 | rhaB [b3904] | -
UDP-D-glucuronate pyrophosphohydrolase (periplasm) | H2O + UDP-D-glucuronate => D-Glucuronate 1-phosphate + 2 H+ + UMP C9H11N2O9P | periplasm | - | ushA [b0480] | -
Ureidoglycolate dehydrogenase | Nicotinamide adenine dinucleotide + (-)-Ureidoglycolate => H+ + Nicotinamide adenine dinucleotide - reduced + Oxalureate | cytosol | 1.1.1.154, 1.1.1.350 | allD [b0517] | -
Gamma glutamyl putrescine synthase | ATP C10H12N5O13P3 + L-Glutamate + Putrescine => ADP C10H12N5O10P2 + Gamma-glutamyl-putrescine + H+ + Phosphate | cytosol | 6.3.1.11 | puuA [b1297] | -
Gamma glutamyl putrescine oxidase | Gamma-glutamyl-putrescine + H2O + O2 => Gamma-glutamyl-gamma-butyraldehyde + Hydrogen peroxide + Ammonium | cytosol | - | puuB [b1301] | -
Gamma-glutamyl-gamma aminobutyric acid dehydrogenase | Gamma-glutamyl-gamma-butyraldehyde + H2O + Nicotinamide adenine dinucleotide phosphate <=> Gamma-glutamyl-gamma aminobutyric acid + 2 H+ + Nicotinamide adenine dinucleotide phosphate - reduced | cytosol | 1.2.1.- | puuC [b1300] | -
Gamma-glutamyl-gamma-aminobutyric acid hydrolase | Gamma-glutamyl-gamma aminobutyric acid + H2O => 4-Aminobutanoate + L-Glutamate | cytosol | 3.5.1.94 | puuD [b1298] | -

Subsystem: Alternate Carbon Metabolism